C_beijerinckii_791 (DriesClose/Validation-PaRMMoSaHN): Reactions with no subsystem (part 2 of 2)
Organism: an organism or community that the file does not name
295 reactions and 166 genes.

140. L-arabinose transport via ABC system (rxn10822_c0)
   H2O [cytosol] + ATP [cytosol] + D-Arabinose [extracellular space] -> Phosphate [cytosol] + H+ [cytosol] + ADP [cytosol] + D-Arabinose [cytosol]
   Genes: HFBJIN_05020 or HFBJIN_12400 or HFBJIN_14145 or HFBJIN_21065 or HFBJIN_22675 or HFBJIN_22735

141. D-Arabinose transport via proton symport (rxn12574_c0)
   H+ [extracellular space] + D-Arabinose [extracellular space] <-> H+ [cytosol] + D-Arabinose [cytosol]
   Genes: HFBJIN_00705 or HFBJIN_07485 or HFBJIN_09935 or HFBJIN_14770 or HFBJIN_15740 or HFBJIN_20830 or HFBJIN_23105

142. CoA transporter (rxn10832_c0)
   CoA [extracellular space] <-> CoA [cytosol]
   Genes: HFBJIN_10905

143. ATP phosphohydrolase (polar-amino-acid-importing) (rxn10862_c0), EC 3.6.3.21
   H2O [cytosol] + ATP [cytosol] + Glycine [extracellular space] -> Phosphate [cytosol] + H+ [cytosol] + ADP [cytosol] + Glycine [cytosol]
   Genes: HFBJIN_14290 or HFBJIN_14855 or HFBJIN_14860

144. ATP phosphohydrolase (polar-amino-acid-importing) (rxn10883_c0), EC 3.6.3.21
   H2O [cytosol] + ATP [cytosol] + L-Serine [extracellular space] -> Phosphate [cytosol] + H+ [cytosol] + ADP [cytosol] + L-Serine [cytosol]
   Genes: HFBJIN_14290 or HFBJIN_21220 or HFBJIN_24360 or HFBJIN_26060 or HFBJIN_26070

145. rxn11140 (rxn11140_c0)
   H2O [cytosol] + ATP [cytosol] + Maltodextrin [extracellular space] -> Phosphate [cytosol] + H+ [cytosol] + ADP [cytosol] + Maltodextrin [cytosol]
   Genes: HFBJIN_05020 or HFBJIN_14970 or HFBJIN_25290

146. ammonia transporter (rxn11158_c0)
   H+ [extracellular space] + NH3 [extracellular space] -> H+ [cytosol] + NH3 [cytosol]
   Genes: HFBJIN_25985

147. phosphate ABC transporter permease protein (rxn11268_c0)
   PPi [cytosol] + 3 H+ [cytosol] -> 3 H+ [extracellular space] + PPi [extracellular space]
   Genes: HFBJIN_26090

148. transport of lactate [extraorganism-cytosol](secondary symport) (rxn12365_c0)
   H+ [extracellular space] + L-Lactate [periplasm] <-> H+ [cytosol] + L-Lactate [cytosol]
   Genes: HFBJIN_14930 or HFBJIN_22940

149. L-lactate reversible transport via proton symport (rxn05602_c0)
   H+ [extracellular space] + L-Lactate [extracellular space] <-> H+ [cytosol] + L-Lactate [cytosol]
   Genes: HFBJIN_14930 or HFBJIN_22940
   MetaNetX MNXR101277

150. L-lactate transport out via proton antiport (rxn10818_c0)
   L-Lactate [cytosol] + H+ [extracellular space] -> H+ [cytosol] + L-Lactate [extracellular space]
   Genes: HFBJIN_14930 or HFBJIN_22940

151. transport of fumarate [extraorganism-cytosol](secondary symport) (rxn12423_c0)
   H+ [extracellular space] + Fumarate [periplasm] <-> H+ [cytosol] + Fumarate [cytosol]
   Genes: HFBJIN_08260 or HFBJIN_09935 or HFBJIN_16735 or HFBJIN_25995

152. Transport of dicarboxylates, extracellular (rxn05561_c0), EC 2.A.56.-.-
   2 H+ [extracellular space] + Fumarate [extracellular space] <-> 2 H+ [cytosol] + Fumarate [cytosol]
   Genes: HFBJIN_08260 or HFBJIN_09935 or HFBJIN_16735 or HFBJIN_25995

153. FUMt3 (rxn10901_c0)
   Fumarate [cytosol] + H+ [extracellular space] -> H+ [cytosol] + Fumarate [extracellular space]
   Genes: HFBJIN_08260 or HFBJIN_09935 or HFBJIN_16735 or HFBJIN_25995

154. transport of no3- [extraorganism-cytosol](secondary symport) (rxn12431_c0)
   H+ [extracellular space] + Nitrate [periplasm] <-> H+ [cytosol] + Nitrate [cytosol]
   Genes: HFBJIN_15275

155. nitrate transport in via proton symport (rxn05627_c0)
   Nitrate [extracellular space] + H+ [extracellular space] <-> H+ [cytosol] + Nitrate [cytosol]
   Genes: HFBJIN_15275

156. NO3t3 (rxn10977_c0)
   Nitrate [cytosol] + H+ [extracellular space] -> H+ [cytosol] + Nitrate [extracellular space]
   Genes: HFBJIN_15275

157. nitrate-transporting ATPase (rxn05171_c0), EC 3.6.3.26, 7.3.2.e
   H2O [cytosol] + ATP [cytosol] + Nitrate [extracellular space] -> Phosphate [cytosol] + H+ [cytosol] + ADP [cytosol] + Nitrate [cytosol]
   Genes: HFBJIN_03315 or HFBJIN_19450
   MetaNetX MNXR101991

158. transport of benzoate [periplasm-cytosol](secondary symport) irreversible (rxn12435_c0)
   H+ [extracellular space] + Benzoate [extracellular space] <-> H+ [cytosol] + Benzoate [cytosol]
   Genes: HFBJIN_16735

159. transport of l-tyrosine [extraorganism-cytosol](secondary symport) (rxn12459_c0)
   H+ [extracellular space] + L-Tyrosine [periplasm] <-> H+ [cytosol] + L-Tyrosine [cytosol]
   Genes: HFBJIN_04400 or HFBJIN_14950

160. TYRt6 (rxn05301_c0), EC 2.A.3.1.-
   H+ [extracellular space] + L-Tyrosine [extracellular space] <-> H+ [cytosol] + L-Tyrosine [cytosol]
   Genes: HFBJIN_04400 or HFBJIN_14950
   MetaNetX MNXR105003

161. L-tyrosine transport in via proton antiport (vacuolar) (rxn13411_c0)
   L-Tyrosine [cytosol] + H+ [extracellular space] -> H+ [cytosol] + L-Tyrosine [extracellular space]
   Genes: HFBJIN_04400 or HFBJIN_14950

162. transport of fe+2 [extraorganism-cytosol](secondary symport) (rxn12504_c0)
   H+ [extracellular space] + Fe2+ [periplasm] -> H+ [cytosol] + Fe2+ [cytosol]
   Genes: HFBJIN_15140 or HFBJIN_15365 or HFBJIN_20690

163. Transport of Fe2+ (rxn08473_c0)
   H+ [extracellular space] + Fe2+ [extracellular space] <-> H+ [cytosol] + Fe2+ [cytosol]
   Genes: HFBJIN_15140 or HFBJIN_15365 or HFBJIN_20690
   MetaNetX MNXR99501

164. iron (Fe+2) transport out via proton antiport (periplasm) (rxn08474_c0)
   Fe2+ [cytosol] + H+ [extracellular space] -> H+ [cytosol] + Fe2+ [extracellular space]
   Genes: HFBJIN_15140 or HFBJIN_15365 or HFBJIN_20690
   MetaNetX MNXR99506

165. iron (II) transport via ABC system (rxn05555_c0)
   H2O [cytosol] + ATP [cytosol] + Fe2+ [extracellular space] -> Phosphate [cytosol] + H+ [cytosol] + ADP [cytosol] + Fe2+ [cytosol]
   Genes: HFBJIN_02700 or HFBJIN_05650 or HFBJIN_11135 or HFBJIN_11140 or HFBJIN_12465 or HFBJIN_12770 or HFBJIN_14440 or HFBJIN_15520 or HFBJIN_15545 or HFBJIN_15630 or HFBJIN_15900 or HFBJIN_17180 or HFBJIN_18985 or HFBJIN_19260 or HFBJIN_19270 or HFBJIN_21310 or HFBJIN_24465 or HFBJIN_25290

166. D-Glucosamine transport via proton antiport (rxn12526_c0)
   GLUM [cytosol] + H+ [extracellular space] -> H+ [cytosol] + GLUM [extracellular space]
   Genes: HFBJIN_00705 or HFBJIN_23105

167. D-glucosamine transport via PEP:Pyr PTS (rxn05569_c0)
   Phosphoenolpyruvate [cytosol] + GLUM [extracellular space] -> Pyruvate [cytosol] + D-Glucosamine phosphate [cytosol]
   Genes: HFBJIN_03880 or HFBJIN_03980 or HFBJIN_04165 or HFBJIN_13740 or HFBJIN_18080 or HFBJIN_22225 or HFBJIN_23040 or HFBJIN_23055 or HFBJIN_23890

168. Xylitol transport via proton symport (rxn12532_c0)
   H+ [extracellular space] + Xylitol [extracellular space] <-> H+ [cytosol] + Xylitol [cytosol]
   Genes: HFBJIN_00705

169. Itaconate transport via proton symport (rxn12562_c0)
   2 H+ [extracellular space] + Itaconate [extracellular space] <-> 2 H+ [cytosol] + Itaconate [cytosol]
   Genes: HFBJIN_16735

170. Mannitol transport via proton symport (rxn12587_c0)
   H+ [extracellular space] + D-Mannitol [extracellular space] <-> H+ [cytosol] + D-Mannitol [cytosol]
   Genes: HFBJIN_00705

171. Cellobiose transport via proton symport (rxn12598_c0)
   H+ [extracellular space] + CELB [extracellular space] <-> H+ [cytosol] + CELB [cytosol]
   Genes: HFBJIN_00705 or HFBJIN_19280

172. NAD transport, nuclear through pores (rxn13361_c0)
   NAD [extracellular space] <-> NAD [cytosol]
   Genes: HFBJIN_16525
   MetaNetX MNXR101900

173. NADH-Ubiquinone Oxidoreductase (Na+ translocating) (rxn13753_c0)
   H+ [cytosol] + NADH [cytosol] + 2 Na+ [cytosol] + Ubiquinone-8 [cytosol] -> NAD [cytosol] + 2 Na+ [extracellular space] + Ubiquinol-8 [cytosol]
   Genes: HFBJIN_00285 or HFBJIN_02550 or HFBJIN_02945 or HFBJIN_05095 or HFBJIN_05330 or HFBJIN_07485 or HFBJIN_07990 or HFBJIN_08260 or HFBJIN_09480 or HFBJIN_09795 or HFBJIN_12560 or HFBJIN_12920 or HFBJIN_14105 or HFBJIN_14880 or HFBJIN_15150 or HFBJIN_15760 or HFBJIN_20595 or HFBJIN_20830 or HFBJIN_23020

174. Arsenite transporter (rxn13759_c0)
   H+ [extracellular space] + Arsenate [extracellular space] <-> H+ [cytosol] + Arsenate [cytosol]
   Genes: HFBJIN_10985
   MetaNetX MNXR96074

175. 4-Aminobutyrate transport via ABC system (rxn13794_c0)
   H2O [cytosol] + ATP [cytosol] + GABA [extracellular space] -> Phosphate [cytosol] + H+ [cytosol] + ADP [cytosol] + GABA [cytosol]
   Genes: HFBJIN_25290 or HFBJIN_26070

176. D-mannose transport via ABC system (rxn13849_c0)
   H2O [cytosol] + ATP [cytosol] + D-Mannose [extracellular space] -> Phosphate [cytosol] + H+ [cytosol] + ADP [cytosol] + D-Mannose [cytosol]
   Genes: HFBJIN_05020 or HFBJIN_22735 or HFBJIN_25240

177. D-mannitol transport via ABC system (rxn13853_c0)
   H2O [cytosol] + ATP [cytosol] + D-Mannitol [extracellular space] -> Phosphate [cytosol] + H+ [cytosol] + ADP [cytosol] + D-Mannitol [cytosol]
   Genes: HFBJIN_05020

178. TRANS-RXNAVI-26716.ce (rxn29736_c0)
   GTP [cytosol] + H+ [extracellular space] -> H+ [cytosol] + GTP [extracellular space]
   Genes: HFBJIN_23020

179. Deoxycholate transporter (rxn43262_c0)
   H+ [cytosol] + Deoxycholate [cytosol] <-> H+ [extracellular space] + Deoxycholate [extracellular space]
   Genes: HFBJIN_00285 or HFBJIN_12920 or HFBJIN_14880 or HFBJIN_15150 or HFBJIN_15740 or HFBJIN_20830

180. Cholate transporter (rxn47305_c0)
   H+ [cytosol] + Cholate [cytosol] <-> Cholate [extracellular space] + H+ [extracellular space]
   Genes: HFBJIN_20830

181. folate ABC transporter (rxn90019_c0)
   H2O [cytosol] + ATP [cytosol] + Folate [extracellular space] -> Phosphate [cytosol] + H+ [cytosol] + ADP [cytosol] + Folate [cytosol]
   Genes: HFBJIN_01085

182. N acetylgalactosamine via PTS (rxn90046_c0)
   H+ [cytosol] + Phosphoenolpyruvate [cytosol] + N-Acetyl-D-chondrosamine [extracellular space] -> Pyruvate [cytosol] + N-Acetyl-D-galactosamine 6-phosphate [cytosol]
   Genes: HFBJIN_03980 or HFBJIN_15025

183. putative sulfoquinovose transporter (rxn90101_c0)
   H+ [extracellular space] + 6-deoxy-6-sulfo-D-glucopyranose [extracellular space] <-> H+ [cytosol] + 6-deoxy-6-sulfo-D-glucopyranose [cytosol]
   Genes: HFBJIN_09480

184. DHPS transporter (rxn90102_c0)
   H+ [extracellular space] + (S)-2,3-Dihydroxypropane-1-sulfonate-e0 [extracellular space] <-> H+ [cytosol] + (S)-2,3-Dihydroxypropane-1-sulfonate-c0 [cytosol]
   Genes: HFBJIN_09480

185. H2Ot5 (rxn05319_c0)
   H2O [extracellular space] <-> H2O [cytosol]
   MetaNetX MNXR98641

186. CO2 transporter via diffusion (rxn05467_c0)
   CO2 [extracellular space] <-> CO2 [cytosol]
   MetaNetX MNXR96810

187. O2 transport via diffusion (rxn05468_c0)
   O2 [extracellular space] <-> O2 [cytosol]
   MetaNetX MNXR102090

188. 5-Methylthio-D-ribose transport in/out via proton symport (rxn05481_c0)
   H+ [extracellular space] + 5-Methylthio-D-ribose [extracellular space] <-> H+ [cytosol] + 5-Methylthio-D-ribose [cytosol]

189. (R)-Propane-1,2-diol transport via diffusion (extracellular to periplasm) (rxn07919_c0)
   (R)-1,2-Propanediol [cytosol] <-> (R)-1,2-Propanediol [extracellular space]
   MetaNetX MNXR94683

190. (S)-Propane-1,2-diol transport via diffusion (extracellular to periplasm) (rxn07921_c0)
   1,2-Propanediol [cytosol] <-> 1,2-Propanediol [extracellular space]

191. acetaldehyde transport via diffusion (extracellular to periplasm) (rxn08032_c0)
   Acetaldehyde [cytosol] <-> Acetaldehyde [extracellular space]

192. Cyanide transport via diffusion (extracellular to periplasm) (rxn08276_c0)
   HCN [cytosol] <-> HCN [extracellular space]

193. Dimethyl sulfoxide transport via diffusion (extracellular to periplasm) (rxn08358_c0)
   DMSO [cytosol] <-> DMSO [extracellular space]
   MetaNetX MNXR97533

194. Dimethyl sulfide transport via diffusion (extracellular to periplasm) (rxn08359_c0)
   Methyl sulfide [cytosol] <-> Methyl sulfide [extracellular space]

195. ethanol transport via diffusion (extracellular to periplasm) (rxn08428_c0)
   Ethanol [cytosol] <-> Ethanol [extracellular space]
   MetaNetX MNXR97980

196. formaldehyde transport via diffusion (extracellular to periplasm) (rxn08461_c0)
   Formaldehyde [cytosol] <-> Formaldehyde [extracellular space]

197. Glyceraldehyde transport via diffusion (extracellular to periplasm) (rxn08635_c0)
   D-Glyceraldehyde [cytosol] <-> D-Glyceraldehyde [extracellular space]

198. hydrogen peroxide transport via diffusion (external) (rxn08685_c0)
   H2O2 [cytosol] <-> H2O2 [extracellular space]
   MetaNetX MNXR98640

199. h2s transport (periplasm) (rxn08689_c0)
   H+ [cytosol] + H2S [cytosol] <-> H+ [extracellular space] + H2S [extracellular space]
   MetaNetX MNXR100494

200. hydrogen transport via diffusion (extracellular to periplasm) (rxn08691_c0)
   H2 [cytosol] <-> H2 [extracellular space]

201. Indole transport via diffusion (extracellular to periplasm) (rxn08751_c0)
   indol [cytosol] <-> indol [extracellular space]
   MetaNetX MNXR100836

202. molybdate transport via diffusion (extracellular to periplasm) (rxn08956_c0)
   Molybdate [cytosol] <-> Molybdate [extracellular space]

203. nitrious oxide transport via diffusion (extracellular to periplasm) (rxn08966_c0)
   Nitrous oxide [cytosol] <-> Nitrous oxide [extracellular space]

204. nitric oxide transport via diffusion (extracellular to periplasm) (rxn09008_c0)
   NO [cytosol] <-> NO [extracellular space]

205. propanal transport via diffusion (extracellular to periplasm) (rxn09169_c0)
   Propanal [cytosol] <-> Propanal [extracellular space]

206. Trimethylamine N-oxide transport via diffusion (extracellular to periplasm) (rxn09317_c0)
   (CH3)3NO [cytosol] <-> (CH3)3NO [extracellular space]

207. Methanethiol Transport (rxn10470_c0)
   MTTL [extracellular space] <-> MTTL [cytosol]

208. Methane Transport (rxn10471_c0)
   Methane [extracellular space] <-> Methane [cytosol]
   MetaNetX MNXR96664

209. CO transporter via diffusion (rxn10480_c0)
   CO [cytosol] + H+ [extracellular space] <-> H+ [cytosol] + CO [extracellular space]
   MetaNetX MNXR96863

210. Methanol diffusion (rxn10570_c0)
   Methanol [extracellular space] <-> Methanol [cytosol]
   MetaNetX MNXR101464

211. Nitrogen exchange, diffusion (rxn10577_c0)
   N2 [extracellular space] <-> N2 [cytosol]

212. Ex16 (rxn31154_c0)
   hn [extracellular space] <-> hn [cytosol]

213. TrnRxn_cpd03662 (rxn39175_c0)
   n-Butanol [cytosol] <-> n-Butanol [extracellular space]

214. Acetone diffusion (rxn90022_c0)
   Acetone [cytosol] <-> Acetone [extracellular space]

215. rxn90023_c0
   1,3-Propanediol [cytosol] <-> 1,3-Propanediol [extracellular space]

216. Indole-3-Propionate transport (rxn90116_c0)
   H+ [cytosol] + 3-(1H-indol-3-yl)propanoate [cytosol] <-> H+ [extracellular space] + 3-(1H-indol-3-yl)propanoate [extracellular space]

217. 3-phenylpropionate transport via proton symport, reversible (periplasm) (rxn09182_c0)
   H+ [extracellular space] + Phenylpropanoate [extracellular space] <-> H+ [cytosol] + Phenylpropanoate [cytosol]

218. Phloretate-transport (rxn90117_c0)
   H+ [cytosol] + Phloretate [cytosol] <-> H+ [extracellular space] + Phloretate [extracellular space]

219. Heme transport via ABC system (rxn05148_c0)
   H2O [cytosol] + ATP [cytosol] + Heme [extracellular space] -> Phosphate [cytosol] + H+ [cytosol] + ADP [cytosol] + Heme [cytosol]
   Genes: HFBJIN_05650 or HFBJIN_20330

220. heme-transporting ATPase (rxn09115_c0), EC 3.6.3.41
   H2O [cytosol] + ATP [cytosol] + Heme [cytosol] -> Phosphate [cytosol] + H+ [cytosol] + ADP [cytosol] + Heme [extracellular space]
   Genes: HFBJIN_05650 or HFBJIN_20330

221. zinc transport via ABC system (rxn05150_c0), EC 3.A.1.15.-, 7.2.2.s
   H2O [cytosol] + ATP [cytosol] + Zn2+ [extracellular space] -> Phosphate [cytosol] + H+ [cytosol] + ADP [cytosol] + Zn2+ [cytosol]
   Genes: HFBJIN_00605 or HFBJIN_02700 or HFBJIN_07820 or HFBJIN_15900 or HFBJIN_24465
   MetaNetX MNXR105281

222. Zn2+-exporting ATPase (rxn09388_c0), EC 3.6.3.5, 7.2.2.j
   H2O [cytosol] + ATP [cytosol] + Zn2+ [cytosol] -> Phosphate [cytosol] + H+ [cytosol] + ADP [cytosol] + Zn2+ [extracellular space]
   Genes: HFBJIN_00605 or HFBJIN_02700 or HFBJIN_07820 or HFBJIN_15900 or HFBJIN_24465
   MetaNetX MNXR105277

223. zinc (Zn+2) transport out via proton antiport (periplasm) (rxn09389_c0)
   Zn2+ [cytosol] + 2 H+ [extracellular space] <-> 2 H+ [cytosol] + Zn2+ [extracellular space]
   Genes: HFBJIN_04400 or HFBJIN_09795 or HFBJIN_12920 or HFBJIN_13925 or HFBJIN_14880 or HFBJIN_15140 or HFBJIN_15150 or HFBJIN_20690
   MetaNetX MNXR105278

224. ATP phosphohydrolase (polar-amino-acid-importing) (rxn05151_c0), EC 3.6.3.21
   H2O [cytosol] + ATP [cytosol] + L-Lysine [extracellular space] -> Phosphate [cytosol] + H+ [cytosol] + ADP [cytosol] + L-Lysine [cytosol]
   Genes: HFBJIN_12465 or HFBJIN_24360 or HFBJIN_24370
   MetaNetX MNXR101265

225. L-lysine transport out via proton antiport reversible (rxn05305_c0)
   L-Lysine [cytosol] + H+ [extracellular space] -> H+ [cytosol] + L-Lysine [extracellular space]
   Genes: HFBJIN_04400 or HFBJIN_14950 or HFBJIN_20830 or HFBJIN_25995

226. Lysine transporter (rxn08854_c0)
   L-Lysine [extracellular space] + H+ [extracellular space] <-> H+ [cytosol] + L-Lysine [cytosol]
   Genes: HFBJIN_04400 or HFBJIN_14950 or HFBJIN_20830 or HFBJIN_25995
   MetaNetX MNXR101266

227. ATP phosphohydrolase (polar-amino-acid-importing) (rxn05154_c0), EC 3.6.3.21, 3.A.1.3.-
   H2O [cytosol] + ATP [cytosol] + L-Arginine [extracellular space] -> Phosphate [cytosol] + H+ [cytosol] + ADP [cytosol] + L-Arginine [cytosol]
   Genes: HFBJIN_12465 or HFBJIN_24360 or HFBJIN_24370
   MetaNetX MNXR95952

228. Arginine symporter (rxn05303_c0)
   L-Arginine [extracellular space] + H+ [extracellular space] <-> H+ [cytosol] + L-Arginine [cytosol]
   Genes: HFBJIN_04400 or HFBJIN_14950 or HFBJIN_20830 or HFBJIN_25995

229. L-arginine transport out via proton antiport (cytoplasm to periplasm) (rxn08154_c0)
   L-Arginine [cytosol] + H+ [extracellular space] -> H+ [cytosol] + L-Arginine [extracellular space]
   Genes: HFBJIN_04400 or HFBJIN_14950 or HFBJIN_20830 or HFBJIN_25995

230. ATP phosphohydrolase (polar-amino-acid-importing) (rxn05155_c0), EC 3.6.3.21, 7.4.2.1
   H2O [cytosol] + ATP [cytosol] + L-Glutamine [extracellular space] -> Phosphate [cytosol] + H+ [cytosol] + ADP [cytosol] + L-Glutamine [cytosol]
   Genes: HFBJIN_12465 or HFBJIN_21220 or HFBJIN_24360
   MetaNetX MNXR100258

231. Na+ Glutamine symporter (rxn05216_c0)
   L-Glutamine [extracellular space] + Na+ [extracellular space] <-> L-Glutamine [cytosol] + Na+ [cytosol]
   Genes: HFBJIN_04400 or HFBJIN_20595

232. L-glutamine reversible transport via proton symport (rxn09678_c0)
   L-Glutamine [extracellular space] + H+ [extracellular space] <-> H+ [cytosol] + L-Glutamine [cytosol]
   Genes: HFBJIN_04400 or HFBJIN_20595

233. L-glutamine transport in via proton antiport (vacuolar) (rxn13301_c0)
   L-Glutamine [cytosol] + H+ [extracellular space] -> H+ [cytosol] + L-Glutamine [extracellular space]
   Genes: HFBJIN_04400 or HFBJIN_20595

234. ornithine transport via ABC system (rxn05156_c0), EC 3.6.3.21
   H2O [cytosol] + ATP [cytosol] + Ornithine [extracellular space] -> Phosphate [cytosol] + H+ [cytosol] + ADP [cytosol] + Ornithine [cytosol]
   Genes: HFBJIN_24360
   MetaNetX MNXR102222

235. Arginine permease (rxn05628_c0)
   Ornithine [extracellular space] + H+ [extracellular space] <-> H+ [cytosol] + Ornithine [cytosol]
   Genes: HFBJIN_25995

236. ornithine mitochondrial transport via proton antiport (rxn09731_c0)
   Ornithine [cytosol] + H+ [extracellular space] -> H+ [cytosol] + Ornithine [extracellular space]
   Genes: HFBJIN_25995

237. monosaccharide-transporting ATPase (rxn05160_c0), EC 3.6.3.17
   H2O [cytosol] + ATP [cytosol] + D-Ribose [extracellular space] -> Phosphate [cytosol] + H+ [cytosol] + ADP [cytosol] + D-Ribose [cytosol]
   Genes: HFBJIN_12400 or HFBJIN_16210 or HFBJIN_22735 or HFBJIN_25440
   MetaNetX MNXR104034

238. D-ribose transport out via ABC system (rxn05644_c0), EC 3.A.1.2.-
   H2O [cytosol] + ATP [cytosol] + D-Ribose [cytosol] -> Phosphate [cytosol] + H+ [cytosol] + ADP [cytosol] + D-Ribose [extracellular space]
   Genes: HFBJIN_12400 or HFBJIN_16210 or HFBJIN_22735 or HFBJIN_25440

239. nonpolar-amino-acid-transporting ATPase (rxn05161_c0), EC 3.6.3.22
   H2O [cytosol] + ATP [cytosol] + L-Leucine [extracellular space] -> Phosphate [cytosol] + H+ [cytosol] + ADP [cytosol] + L-Leucine [cytosol]
   Genes: HFBJIN_14290 or HFBJIN_26060 or HFBJIN_26070
   MetaNetX MNXR101054

240. L-leucine transport in via sodium symport (rxn05240_c0)
   L-Leucine [extracellular space] + Na+ [extracellular space] <-> L-Leucine [cytosol] + Na+ [cytosol]
   Genes: HFBJIN_04400 or HFBJIN_17060 or HFBJIN_20595
   MetaNetX MNXR101056

241. Branched chain amino acid:H+ symporter (Leucine) (rxn05243_c0)
   L-Leucine [extracellular space] + H+ [extracellular space] <-> H+ [cytosol] + L-Leucine [cytosol]
   Genes: HFBJIN_04400 or HFBJIN_17060 or HFBJIN_20595

242. L-leucine transport in via proton antiport (vacuolar) (rxn13339_c0)
   L-Leucine [cytosol] + H+ [extracellular space] -> H+ [cytosol] + L-Leucine [extracellular space]
   Genes: HFBJIN_04400 or HFBJIN_17060 or HFBJIN_20595
   MetaNetX MNXR101058

243. putrescine transport via ABC system (rxn05163_c0), EC 3.6.3.31
   H2O [cytosol] + ATP [cytosol] + Putrescine [extracellular space] -> Phosphate [cytosol] + H+ [cytosol] + ADP [cytosol] + Putrescine [cytosol]
   Genes: HFBJIN_05020 or HFBJIN_25290
   MetaNetX MNXR103338

244. putrescine transport in via proton antiport, irreversible (rxn13392_c0)
   Putrescine [cytosol] + H+ [extracellular space] -> H+ [cytosol] + Putrescine [extracellular space]
   Genes: HFBJIN_14950

245. Transport of putrescine, extracellular (rxn05687_c0)
   Putrescine [extracellular space] + H+ [extracellular space] -> H+ [cytosol] + Putrescine [cytosol]
   Genes: HFBJIN_14950
   MetaNetX MNXR103340

246. ATP phosphohydrolase (polar-amino-acid-importing) (rxn05164_c0), EC 3.6.3.21
   H2O [cytosol] + ATP [cytosol] + L-Histidine [extracellular space] -> Phosphate [cytosol] + H+ [cytosol] + ADP [cytosol] + L-Histidine [cytosol]
   Genes: HFBJIN_12465 or HFBJIN_14290 or HFBJIN_14860 or HFBJIN_15620 or HFBJIN_21220 or HFBJIN_24360 or HFBJIN_24370
   MetaNetX MNXR100644

247. HISt2 (rxn05299_c0)
   L-Histidine [extracellular space] + H+ [extracellular space] <-> H+ [cytosol] + L-Histidine [cytosol]
   Genes: HFBJIN_04400 or HFBJIN_14950 or HFBJIN_20285 or HFBJIN_20830 or HFBJIN_22820 or HFBJIN_25995

248. L-histidine transport in via proton antiport (vacuolar) (rxn13314_c0)
   L-Histidine [cytosol] + H+ [extracellular space] -> H+ [cytosol] + L-Histidine [extracellular space]
   Genes: HFBJIN_04400 or HFBJIN_14950 or HFBJIN_20285 or HFBJIN_20830 or HFBJIN_22820 or HFBJIN_25995

249. Cobalt-ABC transport (rxn05166_c0)
   H2O [cytosol] + ATP [cytosol] + Co2+ [extracellular space] -> Phosphate [cytosol] + H+ [cytosol] + ADP [cytosol] + Co2+ [cytosol]
   Genes: HFBJIN_01080 or HFBJIN_01085 or HFBJIN_05650 or HFBJIN_07820 or HFBJIN_16080 or HFBJIN_18940 or HFBJIN_19020 or HFBJIN_19025 or HFBJIN_24465

250. Cobalt (Co+2) ABC transporter (periplasm) (rxn08239_c0)
   H2O [cytosol] + ATP [cytosol] + Co2+ [cytosol] -> Phosphate [cytosol] + H+ [cytosol] + ADP [cytosol] + Co2+ [extracellular space]
   Genes: HFBJIN_01080 or HFBJIN_01085 or HFBJIN_05650 or HFBJIN_07820 or HFBJIN_16080 or HFBJIN_18940 or HFBJIN_19020 or HFBJIN_19025 or HFBJIN_24465

251. cobalt (Co+2) transport out via proton antiport (periplasm) (rxn08240_c0)
   Co2+ [cytosol] + 2 H+ [extracellular space] <-> 2 H+ [cytosol] + Co2+ [extracellular space]
   Genes: HFBJIN_04400 or HFBJIN_12920 or HFBJIN_13925 or HFBJIN_15140 or HFBJIN_15150 or HFBJIN_20690

252. ATP phosphohydrolase (polar-amino-acid-importing) (rxn05169_c0), EC 3.6.3.21
   H2O [cytosol] + ATP [cytosol] + L-Threonine [extracellular space] -> Phosphate [cytosol] + H+ [cytosol] + ADP [cytosol] + L-Threonine [cytosol]
   Genes: HFBJIN_21220 or HFBJIN_24360 or HFBJIN_26060 or HFBJIN_26070

253. THRt2 (rxn05300_c0)
   L-Threonine [extracellular space] + H+ [extracellular space] <-> H+ [cytosol] + L-Threonine [cytosol]
   Genes: HFBJIN_04400 or HFBJIN_14950 or HFBJIN_20595
   MetaNetX MNXR104850

254. L-threonine efflux transport via proton antiport (periplasm) (rxn09304_c0)
   L-Threonine [cytosol] + H+ [extracellular space] -> H+ [cytosol] + L-Threonine [extracellular space]
   Genes: HFBJIN_04400 or HFBJIN_14950 or HFBJIN_20595
   MetaNetX MNXR104851

255. L-threonine  via sodium symport (periplasm) (rxn09306_c0)
   L-Threonine [extracellular space] + Na+ [extracellular space] <-> L-Threonine [cytosol] + Na+ [cytosol]
   Genes: HFBJIN_04400 or HFBJIN_14950 or HFBJIN_20595

256. transport of l-threonine [cytosol-extraorganism](secondary antiport) (rxn12456_c0)
   L-Threonine [cytosol] + H+ [extracellular space] <-> H+ [cytosol] + L-Threonine [periplasm]
   Genes: HFBJIN_04400 or HFBJIN_14950 or HFBJIN_20595

257. L-arabinose transport via ABC system (rxn05173_c0)
   H2O [cytosol] + ATP [cytosol] + L-Arabinose [extracellular space] -> Phosphate [cytosol] + H+ [cytosol] + ADP [cytosol] + L-Arabinose [cytosol]
   Genes: HFBJIN_05020 or HFBJIN_12400 or HFBJIN_14145 or HFBJIN_21065 or HFBJIN_22675 or HFBJIN_22735

258. L-arabinose transport via proton symport (rxn05500_c0)
   L-Arabinose [extracellular space] + H+ [extracellular space] <-> H+ [cytosol] + L-Arabinose [cytosol]
   Genes: HFBJIN_00705 or HFBJIN_07485 or HFBJIN_09935 or HFBJIN_14770 or HFBJIN_15740 or HFBJIN_20830 or HFBJIN_23105

259. L-arabinose transport via proton antiport (periplasm) (rxn08141_c0)
   L-Arabinose [cytosol] + H+ [extracellular space] -> H+ [cytosol] + L-Arabinose [extracellular space]
   Genes: HFBJIN_00705 or HFBJIN_07485 or HFBJIN_09935 or HFBJIN_14770 or HFBJIN_15740 or HFBJIN_20830 or HFBJIN_23105

260. nickel transport via ABC system (rxn05174_c0), EC 3.6.3.24, 7.2.2.i
   H2O [cytosol] + ATP [cytosol] + Ni2+ [extracellular space] -> Phosphate [cytosol] + H+ [cytosol] + ADP [cytosol] + Ni2+ [cytosol]
   Genes: HFBJIN_05620 or HFBJIN_05650 or HFBJIN_07820 or HFBJIN_18940 or HFBJIN_19020 or HFBJIN_20320 or HFBJIN_20325 or HFBJIN_20330 or HFBJIN_24465 or HFBJIN_25235 or HFBJIN_25240

261. Nickle (Ni+2) ABC transporter (periplasm) (rxn08989_c0)
   H2O [cytosol] + ATP [cytosol] + Ni2+ [cytosol] -> Phosphate [cytosol] + H+ [cytosol] + ADP [cytosol] + Ni2+ [extracellular space]
   Genes: HFBJIN_05620 or HFBJIN_05650 or HFBJIN_07820 or HFBJIN_18940 or HFBJIN_19020 or HFBJIN_20320 or HFBJIN_20325 or HFBJIN_20330 or HFBJIN_24465 or HFBJIN_25235 or HFBJIN_25240

262. nickle (Ni+2) transport out via proton antiport (periplasm) (rxn08990_c0)
   Ni2+ [cytosol] + 2 H+ [extracellular space] <-> 2 H+ [cytosol] + Ni2+ [extracellular space]
   Genes: HFBJIN_00285 or HFBJIN_04400 or HFBJIN_12920 or HFBJIN_13925 or HFBJIN_15140 or HFBJIN_15150 or HFBJIN_20690

263. nonpolar-amino-acid-transporting ATPase (rxn05179_c0), EC 3.6.3.22
   H2O [cytosol] + ATP [cytosol] + L-Isoleucine [extracellular space] -> Phosphate [cytosol] + H+ [cytosol] + ADP [cytosol] + L-Isoleucine [cytosol]
   Genes: HFBJIN_14290 or HFBJIN_26060 or HFBJIN_26070
   MetaNetX MNXR100821

264. L-isoleucine transport in via sodium symport (rxn05241_c0)
   L-Isoleucine [extracellular space] + Na+ [extracellular space] <-> L-Isoleucine [cytosol] + Na+ [cytosol]
   Genes: HFBJIN_04400 or HFBJIN_07990 or HFBJIN_17060 or HFBJIN_20595
   MetaNetX MNXR100823

265. Branched chain amino acid:H+ symporter (Isoleucine) (rxn05244_c0)
   L-Isoleucine [extracellular space] + H+ [extracellular space] <-> H+ [cytosol] + L-Isoleucine [cytosol]
   Genes: HFBJIN_04400 or HFBJIN_07990 or HFBJIN_17060 or HFBJIN_20595

266. L-isoleucine transport in via proton antiport (vacuolar) (rxn13321_c0)
   L-Isoleucine [cytosol] + H+ [extracellular space] -> H+ [cytosol] + L-Isoleucine [extracellular space]
   Genes: HFBJIN_04400 or HFBJIN_07990 or HFBJIN_17060 or HFBJIN_20595
   MetaNetX MNXR100825

267. nonpolar-amino-acid-transporting ATPase (rxn05219_c0), EC 3.6.3.22
   H2O [cytosol] + ATP [cytosol] + L-Methionine [extracellular space] -> Phosphate [cytosol] + H+ [cytosol] + ADP [cytosol] + L-Methionine [cytosol]
   Genes: HFBJIN_14290 or HFBJIN_15620 or HFBJIN_26060
   MetaNetX MNXR101489

268. L-methionine transport out via proton antiport (rxn05615_c0)
   L-Methionine [cytosol] + H+ [extracellular space] -> H+ [cytosol] + L-Methionine [extracellular space]
   Genes: HFBJIN_04400 or HFBJIN_14950
   MetaNetX MNXR101491

269. L-methionine reversible transport via proton symport (rxn09672_c0)
   H+ [extracellular space] + L-Methionine [extracellular space] <-> H+ [cytosol] + L-Methionine [cytosol]
   Genes: HFBJIN_04400 or HFBJIN_14950

270. ATP phosphohydrolase (polar-amino-acid-importing) (rxn05237_c0), EC 3.6.3.21
   H2O [cytosol] + ATP [cytosol] + L-Cysteine [extracellular space] -> Phosphate [cytosol] + H+ [cytosol] + ADP [cytosol] + L-Cysteine [cytosol]
   Genes: HFBJIN_16000 or HFBJIN_24005 or HFBJIN_24360
   MetaNetX MNXR97025

271. L-cysteine export via ABC system (cytoplasm to periplasm) (rxn08280_c0)
   H2O [cytosol] + ATP [cytosol] + L-Cysteine [cytosol] -> Phosphate [cytosol] + H+ [cytosol] + ADP [cytosol] + L-Cysteine [extracellular space]
   Genes: HFBJIN_16000 or HFBJIN_24005 or HFBJIN_24360
   MetaNetX MNXR97026

272. L-cysteine reversible transport via proton symport (rxn09690_c0)
   H+ [extracellular space] + L-Cysteine [extracellular space] <-> H+ [cytosol] + L-Cysteine [cytosol]
   Genes: HFBJIN_04400 or HFBJIN_05330 or HFBJIN_08260 or HFBJIN_12920 or HFBJIN_14345 or HFBJIN_14950 or HFBJIN_20830 or HFBJIN_23020
   MetaNetX MNXR97027

273. L-asparagine transport in via proton symport (rxn05508_c0)
   H+ [extracellular space] + L-Asparagine [extracellular space] <-> H+ [cytosol] + L-Asparagine [cytosol]
   Genes: HFBJIN_04400 or HFBJIN_20285 or HFBJIN_20595
   MetaNetX MNXR96066

274. L-asparagine transport in via proton antiport (vacuolar) (rxn13229_c0)
   L-Asparagine [cytosol] + H+ [extracellular space] -> H+ [cytosol] + L-Asparagine [extracellular space]
   Genes: HFBJIN_04400 or HFBJIN_20285 or HFBJIN_20595

275. L-asparagine transport via ABC system (periplasm) (rxn08160_c0), EC 3.6.3.21
   H2O [cytosol] + ATP [cytosol] + L-Asparagine [extracellular space] -> Phosphate [cytosol] + H+ [cytosol] + ADP [cytosol] + L-Asparagine [cytosol]
   Genes: HFBJIN_12465 or HFBJIN_21220 or HFBJIN_24360

276. calcium efflux  via ABC system (rxn05513_c0), EC 3.6.3.-, 3.6.3.8, 7.2.2.h
   H2O [cytosol] + ATP [cytosol] + Ca2+ [cytosol] -> Phosphate [cytosol] + H+ [cytosol] + ADP [cytosol] + Ca2+ [extracellular space]
   Genes: HFBJIN_01645 or HFBJIN_04555 or HFBJIN_05620 or HFBJIN_07820 or HFBJIN_21835 or HFBJIN_21885 or HFBJIN_22800
   MetaNetX MNXR96435

277. calcium transport in/out via proton antiporter (rxn05514_c0), EC 2.A.19.-.-
   2 H+ [extracellular space] + Ca2+ [cytosol] <-> 2 H+ [cytosol] + Ca2+ [extracellular space]
   Genes: HFBJIN_09795 or HFBJIN_15140 or HFBJIN_15760

278. calcium transport via ABC system (rxn10447_c0), EC 3.6.3.-
   H2O [cytosol] + ATP [cytosol] + Ca2+ [extracellular space] -> Phosphate [cytosol] + H+ [cytosol] + ADP [cytosol] + Ca2+ [cytosol]
   Genes: HFBJIN_01645 or HFBJIN_04555 or HFBJIN_05620 or HFBJIN_07820 or HFBJIN_21835 or HFBJIN_21885 or HFBJIN_22800
   MetaNetX MNXR96434

279. calcium / sodium antiporter (1:1) (rxn08188_c0)
   3 Na+ [extracellular space] + Ca2+ [cytosol] -> 3 Na+ [cytosol] + Ca2+ [extracellular space]
   Genes: HFBJIN_09795 or HFBJIN_15140 or HFBJIN_15760

280. Cadmium-translocating P-type ATPase (rxn05516_c0), EC 3.6.3.3, 3.6.3.46, 3.A.3.-.-
   H2O [cytosol] + ATP [cytosol] + Cd2+ [cytosol] -> Phosphate [cytosol] + H+ [cytosol] + ADP [cytosol] + Cd2+ [extracellular space]
   Genes: HFBJIN_05620 or HFBJIN_07820 or HFBJIN_15765 or HFBJIN_15900 or HFBJIN_24465

281. cadmium (Cd+2) transport out via proton antiport (periplasm) (rxn08196_c0)
   H+ [extracellular space] + Cd2+ [cytosol] <-> H+ [cytosol] + Cd2+ [extracellular space]
   Genes: HFBJIN_09795 or HFBJIN_12920 or HFBJIN_13925 or HFBJIN_15150 or HFBJIN_20690

282. cadmium transport in via ABC system (rxn10453_c0)
   H2O [cytosol] + ATP [cytosol] + Cd2+ [extracellular space] -> Phosphate [cytosol] + H+ [cytosol] + ADP [cytosol] + Cd2+ [cytosol]
   Genes: HFBJIN_05620 or HFBJIN_07820 or HFBJIN_15765 or HFBJIN_15900 or HFBJIN_24465

283. Copper-transporting ATPase (rxn05528_c0), EC 3.6.3.-, 3.6.3.4, 3.A.3.-.-
   H2O [cytosol] + ATP [cytosol] + Cu2+ [cytosol] -> Phosphate [cytosol] + H+ [cytosol] + ADP [cytosol] + Cu2+ [extracellular space]
   Genes: HFBJIN_03300 or HFBJIN_07820 or HFBJIN_15900 or HFBJIN_24465
   MetaNetX MNXR96950

284. copper transport out via proton antiport (rxn08275_c0)
   H+ [extracellular space] + Cu2+ [cytosol] <-> H+ [cytosol] + Cu2+ [extracellular space]
   Genes: HFBJIN_00285 or HFBJIN_04400 or HFBJIN_09795 or HFBJIN_12920 or HFBJIN_14880 or HFBJIN_15150 or HFBJIN_20690

285. Copper transport via ABC system (rxn10481_c0)
   H2O [cytosol] + ATP [cytosol] + Cu2+ [extracellular space] -> Phosphate [cytosol] + H+ [cytosol] + ADP [cytosol] + Cu2+ [cytosol]
   Genes: HFBJIN_03300 or HFBJIN_07820 or HFBJIN_15900 or HFBJIN_24465

286. glycerol transport in/out via diffusion reversible (rxn05581_c0)
   Glycerol [cytosol] <-> Glycerol [extracellular space]
   MetaNetX MNXR100343

287. Glycerol transport via proton symport (rxn12529_c0)
   H+ [extracellular space] + Glycerol [extracellular space] -> H+ [cytosol] + Glycerol [cytosol]
   Genes: HFBJIN_00705

288. melibiose transport in via symport (rxn05612_c0)
   H+ [extracellular space] + Melibiose [extracellular space] <-> H+ [cytosol] + Melibiose [cytosol]
   Genes: HFBJIN_09480
   MetaNetX MNXR101460

289. melibiose transport in via antiport (periplasm) (rxn08907_c0)
   Melibiose [cytosol] + H+ [extracellular space] -> H+ [cytosol] + Melibiose [extracellular space]
   Genes: HFBJIN_09480

290. Transport of succinate, extracellular (rxn05654_c0), EC 2.A.56.-.-
   2 H+ [extracellular space] + Succinate [extracellular space] <-> 2 H+ [cytosol] + Succinate [cytosol]
   Genes: HFBJIN_08260 or HFBJIN_09935 or HFBJIN_16735 or HFBJIN_25995

291. succinate transport out via proton antiport (periplasm) (rxn09270_c0)
   Succinate [cytosol] + H+ [extracellular space] -> H+ [cytosol] + Succinate [extracellular space]
   Genes: HFBJIN_08260 or HFBJIN_09935 or HFBJIN_16735 or HFBJIN_25995

292. Succinate transport via ABC system (rxn10138_c0)
   H2O [cytosol] + ATP [cytosol] + Succinate [extracellular space] -> Phosphate [cytosol] + H+ [cytosol] + ADP [cytosol] + Succinate [cytosol]
   Genes: HFBJIN_04425

293. Lactose transport via proton aniport (periplasm) (rxn08779_c0)
   LACT [cytosol] + H+ [extracellular space] -> H+ [cytosol] + LACT [extracellular space]
   Genes: HFBJIN_00705

294. Lactose transport via proton symport (periplasm) (rxn08781_c0)
   H+ [extracellular space] + LACT [extracellular space] <-> H+ [cytosol] + LACT [cytosol]
   Genes: HFBJIN_00705

295. Lactose transport via PEP:Pyr PTS (rxn10865_c0)
   Phosphoenolpyruvate [cytosol] + LACT [extracellular space] -> Pyruvate [cytosol] + Lactose-6-phosphate [cytosol]
   Genes: HFBJIN_05185 or HFBJIN_13945 or HFBJIN_19495 or HFBJIN_23545